Phosphatidylcholine Biosynthesis PC(24:1(15Z)/20:2(11Z,14Z)) (SMP0015041, PW015912)

Organism: Homo sapiens
Category: Metabolic

Reactions and transport:
1. Ethanolamine + Adenosine triphosphate => Adenosine diphosphate + Hydrogen Ion + O-Phosphoethanolamine; enzyme: Choline kinase alpha (CHKA); EC 2.7.1.82
2. Cytidine triphosphate + O-Phosphoethanolamine => CDP-Ethanolamine + Pyrophosphate; enzyme: Ethanolamine-phosphate cytidylyltransferase (PCYT2); EC 2.7.7.14
3. DG(24:1(15Z)/20:2(11Z,14Z)/0:0) + CDP-Ethanolamine => Cytidine monophosphate + PE(24:1(15Z)/20:2(11Z,14Z)); enzyme: Choline/ethanolaminephosphotransferase 1 (CEPT1)
4. PE(24:1(15Z)/20:2(11Z,14Z)) + S-Adenosylmethionine => S-Adenosylhomocysteine + PE-NMe(24:1(15Z)/20:2(11Z,14Z)); enzyme: Phosphatidylethanolamine N-methyltransferase (PEMT)
5. S-Adenosylmethionine + PE-NMe(24:1(15Z)/20:2(11Z,14Z)) => S-Adenosylhomocysteine + PE-NMe2(24:1(15Z)/20:2(11Z,14Z)); enzyme: Phosphatidylethanolamine N-methyltransferase (PEMT); EC 2.1.1.71
6. PE-NMe2(24:1(15Z)/20:2(11Z,14Z)) + S-Adenosylmethionine => PC(24:1(15Z)/20:2(11Z,14Z)) + S-Adenosylhomocysteine; enzyme: Phosphatidylethanolamine N-methyltransferase (PEMT); EC 2.1.1.71
7. Choline + Adenosine triphosphate => Adenosine diphosphate + Phosphorylcholine; enzyme: Choline kinase alpha (CHKA)
8. Cytidine triphosphate + Phosphorylcholine => CDP-Choline + Pyrophosphate; enzyme: Choline-phosphate cytidylyltransferase A (PCYT1A); EC 2.7.7.15
9. DG(24:1(15Z)/20:2(11Z,14Z)/0:0) + CDP-Choline => Cytidine monophosphate + PC(24:1(15Z)/20:2(11Z,14Z)) + Hydrogen Ion; enzyme: Choline/ethanolaminephosphotransferase 1 (CEPT1)
10. PS(24:1(15Z)/20:2(11Z,14Z)) => Carbon dioxide + PE(24:1(15Z)/20:2(11Z,14Z)); enzyme: Phosphatidylserine decarboxylase proenzyme (PISD)

Proteins:
Phosphatidylethanolamine N-methyltransferase (PEMT, Q9UBM1); Phosphatidylserine decarboxylase proenzyme (PISD, Q9UG56); Ethanolamine-phosphate cytidylyltransferase (PCYT2, Q99447); Choline/ethanolaminephosphotransferase 1 (CEPT1, Q9Y6K0); Choline kinase alpha (CHKA, P35790); Choline-phosphate cytidylyltransferase A (PCYT1A, P49585)

Metabolites:
Adenosine diphosphate; Adenosine triphosphate; CDP-Choline; CDP-Ethanolamine; Carbon dioxide; Choline; Cytidine monophosphate; Cytidine triphosphate; DG(24:1(15Z)/20:2(11Z,14Z)/0:0); Ethanolamine; Hydrogen Ion; O-Phosphoethanolamine; PC(24:1(15Z)/20:2(11Z,14Z)); PE(24:1(15Z)/20:2(11Z,14Z)); PE-NMe(24:1(15Z)/20:2(11Z,14Z)); PE-NMe2(24:1(15Z)/20:2(11Z,14Z)); PS(24:1(15Z)/20:2(11Z,14Z)); Phosphorylcholine; Pyrophosphate; S-Adenosylhomocysteine; S-Adenosylmethionine

Summary:
Phosphatidylcholines (PC) are a class of phospholipids that incorporate a phosphocholine headgroup into a diacylglycerol backbone. They are the most abundant phospholipid in eukaryotic cell membranes and has both structural and signalling roles. In eukaryotes, there exist two phosphatidylcholine biosynthesis pathways: the Kennedy pathway and the methylation pathway. The Kennedy pathway begins with the direct phosphorylation of free choline into phosphocholine followed by conversion into CDP-choline and subsequently phosphatidylcholine. It is the major synthesis route in animals. The methylation pathway involves the 3 successive methylations of phosphatidylethanolamine to form phosphatidylcholine. The first reaction of the Kennedy pathway involves the cytosol-localized enzyme choline/ethanolamine kinase catalyzing the conversion of choline into phosphocholine. Second, choline-phosphate cytidylyltransferase, localized to the endoplasmic reticulum membrane, catalyzes the conversion of phosphocholine to CDP-choline. Last, choline/ethanolaminephosphotransferase catalyzes phosphatidylcholine biosynthesis from CDP-choline. It requires either magnesium or manganese ions as cofactors. A parallel Kennedy pathway forms phosphatidylethanolamine from ethanolamine - the only difference being a different enzyme, ethanolamine-phosphate cytidylyltransferase, catalyzing the second step. Phosphatidylethanolamine is also synthesized from phosphatidylserine in the mitochondrial membrane by phosphatidylserine decarboxylase. Phosphatidylethanolamine funnels into the methylation pathway in which phosphatidylethanolamine N-methyltransferase (PEMT) then catalyzes three sequential N-methylation steps to convert phosphatidylethanolamine to phosphatidylcholine. PEMT uses S-adenosyl-L-methionine as a methyl donor.

References:
PMID 19915674, PMID 22791820, PMID 10893425, PMID 24387990, PMID 24387991, PMID 7918629, PMID 9083101, PMID 14702039